Purine and Pyrimidine Biosynthesis in an organism or community that the file does not name
Subsystem of ecoli_WT_Glc (lasillje/MSC-Thermo), a genome-scale metabolic model of an organism or community that the file does not name. It holds 10 reactions.
The model file names no subsystems; reactions are grouped by the subsystem or pathway that their identifiers have in BiGG, VMH, KEGG or MetaCyc, so a group may be only a fragment of its pathway.

1. Aspartate carbamoyltransferase (ASPCT), EC 2.1.3.2
   asp-L + Carbamoyl phosphate + 1 H+ => Phosphate + 1 (S)-Dihydroorotate + 1 H2O  (cytosol)

2. Dihydoorotic acid dehydrogenase (quinone8) (DHORD2)
   (S)-Dihydroorotate + Ubiquinone-8 => Orotate C5H3N2O4 + Ubiquinol-8  (cytosol)

3. Dihydroorotic acid (menaquinone-8) (DHORD5)
   (S)-Dihydroorotate + Menaquinone 8 <=> Menaquinol 8 + Orotate C5H3N2O4  (cytosol)

4. CTP synthase (glutamine) (CTPS2), EC 6.3.4.2
   ATP C10H12N5O13P3 + gln-L + H2O + UTP C9H11N2O15P3 => ADP C10H12N5O10P2 + CTP C9H12N3O14P3 + glu-L + Phosphate + H+  (cytosol)

5. GMP synthase (GMPS2), EC 6.3.5.2
   ATP C10H12N5O13P3 + gln-L + H2O + Xanthosine 5'-phosphate <=> AMP C10H12N5O7P + glu-L + GMP C10H12N5O8P + Diphosphate + 2.88946 H+  (cytosol)

6. GMP reductase (GMPR), EC 1.7.1.7
   GMP C10H12N5O8P + NADPH + 1.89206 H+ <=> IMP C10H11N4O8P + NADP+ + Ammonia  (cytosol)

7. Adenylsuccinate lyase (ADSL1r), EC 4.3.2.2
   asp-L + GTP C10H12N5O14P3 + IMP C10H11N4O8P => AMP C10H12N5O7P + Fumarate + GDP C10H12N5O11P2 + Phosphate + 2 H+  (cytosol)

8. IMP dehydrogenase (IMPD), EC 1.1.1.205
   H2O + IMP C10H11N4O8P + NAD+ <=> NADH + Xanthosine 5'-phosphate + H+  (cytosol)

9. Phosphoribosylglycinamide formyltransferase (GARFT), EC 2.1.2.2
   10-Formyltetrahydrofolate + N1-(5-Phospho-D-ribosyl)glycinamide <=> N2-Formyl-N1-(5-phospho-D-ribosyl)glycinamide + 5,6,7,8-Tetrahydrofolate + 0.860247 H+  (cytosol)

10. GAR transformylase-T (GART), EC 2.1.2, 2.1.2.-
   ATP C10H12N5O13P3 + Formate + N1-(5-Phospho-D-ribosyl)glycinamide <=> ADP C10H12N5O10P2 + N2-Formyl-N1-(5-phospho-D-ribosyl)glycinamide + Phosphate + 0.860247 H+  (cytosol)